Transport, ER to Golgi in Yarrowia lipolytica CLIB122
Subsystem of BOFsensitivity_Yl (jdtibochab/sensitivityAnalysis), a genome-scale metabolic model of Yarrowia lipolytica CLIB122. It holds 40 reactions.

- Ceramide 2' Phytosphingosinen C240 [endoplasmic reticulum] <-> Ceramide 2' Phytosphingosinen C240 [Golgi apparatus]. ceramide-2' (sphinganine:n-C24:0OH) transport, no gene assigned.
- Ceramide 2' Phytosphingosinen C260 [endoplasmic reticulum] <-> Ceramide 2' Phytosphingosinen C260 [Golgi apparatus]. ceramide-2' (sphinganine:n-C26:0OH) transport, no gene assigned.
- Ceramide 3 Phytosphingosinen C240OH [endoplasmic reticulum] <-> Ceramide 3 Phytosphingosinen C240OH [Golgi apparatus]. ceramide-3 (Phytosphingosine:n-C24:0OH) transport, no gene assigned.
- Ceramide 3 Phytosphingosinen C260OH [endoplasmic reticulum] <-> Ceramide 3 Phytosphingosinen C260OH [Golgi apparatus]. ceramide-3 (Phytosphingosine:n-C26:0OH) transport, no gene assigned.
- Ceramide 1 Sphinganinen C240 [Golgi apparatus] <-> Ceramide 1 Sphinganinen C240 [endoplasmic reticulum]. ceramide transport, no gene assigned.
- Ceramide 2 Phytosphingosinen C240 [Golgi apparatus] <-> Ceramide 2 Phytosphingosinen C240 [endoplasmic reticulum]. ceramide transport, no gene assigned.
- Ceramide 4 Phytosphingosinen C240 [Golgi apparatus] <-> Ceramide 4 Phytosphingosinen C240 [endoplasmic reticulum]. ceramide transport, no gene assigned.
- Ceramide 1 Sphinganinen C260 [Golgi apparatus] <-> Ceramide 1 Sphinganinen C260 [endoplasmic reticulum]. ceramide transport, no gene assigned.
- Ceramide 2 Phytosphingosinen C260 [Golgi apparatus] <-> Ceramide 2 Phytosphingosinen C260 [endoplasmic reticulum]. ceramide transport, no gene assigned.
- Ceramide 4 Phytosphingosinen C260 [Golgi apparatus] <-> Ceramide 4 Phytosphingosinen C260 [endoplasmic reticulum]. ceramide transport, no gene assigned.
- Inositol phosphorylceramide ceramide 1 24C yeast specific C4800H9500N100O1100P100 [Golgi apparatus] <-> Inositol phosphorylceramide ceramide 1 24C yeast specific C4800H9500N100O1100P100 [endoplasmic reticulum]. IPC transport, no gene assigned.
- Inositol phosphorylceramide ceramide 2 24C yeast specific C4800H9500N100O1200P100 [Golgi apparatus] <-> Inositol phosphorylceramide ceramide 2 24C yeast specific C4800H9500N100O1200P100 [endoplasmic reticulum]. IPC transport, no gene assigned.
- inositol-P-ceramide B' (C24) [Golgi apparatus] <-> inositol-P-ceramide B' (C24) [endoplasmic reticulum]. IPC transport, no gene assigned.
- Inositol phosphorylceramide ceramide 3 24C yeast specific C4800H9500N100O1300P100 [Golgi apparatus] <-> Inositol phosphorylceramide ceramide 3 24C yeast specific C4800H9500N100O1300P100 [endoplasmic reticulum]. IPC transport, no gene assigned.
- inositol-P-ceramide D (C24) [Golgi apparatus] <-> inositol-P-ceramide D (C24) [endoplasmic reticulum]. IPC transport, no gene assigned.
- Inositol phosphorylceramide ceramide 1 26C yeast specific C5000H9900N100O1100P100 [Golgi apparatus] <-> Inositol phosphorylceramide ceramide 1 26C yeast specific C5000H9900N100O1100P100 [endoplasmic reticulum]. IPC transport, no gene assigned.
- Inositol phosphorylceramide ceramide 2 26C yeast specific C5000H9900N100O1200P100 [Golgi apparatus] <-> Inositol phosphorylceramide ceramide 2 26C yeast specific C5000H9900N100O1200P100 [endoplasmic reticulum]. IPC transport, no gene assigned.
- inositol-P-ceramide B' (C26) [Golgi apparatus] <-> inositol-P-ceramide B' (C26) [endoplasmic reticulum]. IPC transport, no gene assigned.
- Inositol phosphorylceramide ceramide 3 26C yeast specific C5000H9900N100O1300P100 [Golgi apparatus] <-> Inositol phosphorylceramide ceramide 3 26C yeast specific C5000H9900N100O1300P100 [endoplasmic reticulum]. IPC transport, no gene assigned.
- inositol-P-ceramide D (C26) [Golgi apparatus] <-> inositol-P-ceramide D (C26) [endoplasmic reticulum]. IPC transport, no gene assigned.
- Mannose inositol P 2 ceramide ceramide 1 24C yeast specific C6000H11500N100O2400P200 [Golgi apparatus] <-> Mannose inositol P 2 ceramide ceramide 1 24C yeast specific C6000H11500N100O2400P200 [endoplasmic reticulum]. M(IP)2C transport, no gene assigned.
- Mannose inositol P 2 ceramide ceramide 2 24C yeast specific C6000H11500N100O2500P200 [Golgi apparatus] <-> Mannose inositol P 2 ceramide ceramide 2 24C yeast specific C6000H11500N100O2500P200 [endoplasmic reticulum]. M(IP)2C transport, no gene assigned.
- inositol phosphomannosylinositol phosphoceramide B' (C24) [Golgi apparatus] <-> inositol phosphomannosylinositol phosphoceramide B' (C24) [endoplasmic reticulum]. M(IP)2C transport, no gene assigned.
- Mannose inositol P 2 ceramide ceramide 3 24C yeast specific C6000H11500N100O2600P200 [Golgi apparatus] <-> Mannose inositol P 2 ceramide ceramide 3 24C yeast specific C6000H11500N100O2600P200 [endoplasmic reticulum]. M(IP)2C transport, no gene assigned.
- inositol phosphomannosylinositol phosphoceramide D (C24) [Golgi apparatus] <-> inositol phosphomannosylinositol phosphoceramide D (C24) [endoplasmic reticulum]. M(IP)2C transport, no gene assigned.
- Mannose inositol P 2 ceramide ceramide 1 26C yeast specific C6200H11900N100O2400P200 [Golgi apparatus] <-> Mannose inositol P 2 ceramide ceramide 1 26C yeast specific C6200H11900N100O2400P200 [endoplasmic reticulum]. M(IP)2C transport, no gene assigned.
- Mannose inositol P 2 ceramide ceramide 2 26C yeast specific C6200H11900N100O2500P200 [Golgi apparatus] <-> Mannose inositol P 2 ceramide ceramide 2 26C yeast specific C6200H11900N100O2500P200 [endoplasmic reticulum]. M(IP)2C transport, no gene assigned.
- inositol phosphomannosylinositol phosphoceramide B' (C26) [Golgi apparatus] <-> inositol phosphomannosylinositol phosphoceramide B' (C26) [endoplasmic reticulum]. M(IP)2C transport, no gene assigned.
- Mannose inositol P 2 ceramide ceramide 3 26C yeast specific C6200H11900N100O2600P200 [Golgi apparatus] <-> Mannose inositol P 2 ceramide ceramide 3 26C yeast specific C6200H11900N100O2600P200 [endoplasmic reticulum]. M(IP)2C transport, no gene assigned.
- inositol phosphomannosylinositol phosphoceramide D (C26) [Golgi apparatus] <-> inositol phosphomannosylinositol phosphoceramide D (C26) [endoplasmic reticulum]. M(IP)2C transport, no gene assigned.
- Mannose inositol phosphorylceramide ceramide 1 24C yeast specific C5400H10500N100O1600P100 [Golgi apparatus] <-> Mannose inositol phosphorylceramide ceramide 1 24C yeast specific C5400H10500N100O1600P100 [endoplasmic reticulum]. MIPC transport, no gene assigned.
- Mannose inositol phosphorylceramide ceramide 2 24C yeast specific C5400H10500N100O1700P100 [Golgi apparatus] <-> Mannose inositol phosphorylceramide ceramide 2 24C yeast specific C5400H10500N100O1700P100 [endoplasmic reticulum]. MIPC transport, no gene assigned.
- mannosylinositol phosphorylceramide B' (C24) [Golgi apparatus] <-> mannosylinositol phosphorylceramide B' (C24) [endoplasmic reticulum]. MIPC transport, no gene assigned.
- Mannose inositol phosphorylceramide ceramide 3 24C yeast specific C5400H10500N100O1800P100 [Golgi apparatus] <-> Mannose inositol phosphorylceramide ceramide 3 24C yeast specific C5400H10500N100O1800P100 [endoplasmic reticulum]. MIPC transport, no gene assigned.
- mannosylinositol phosphorylceramide D (C24) [Golgi apparatus] <-> mannosylinositol phosphorylceramide D (C24) [endoplasmic reticulum]. MIPC transport, no gene assigned.
- Mannose inositol phosphorylceramide ceramide 1 26C yeast specific C5600H10900N100O1600P100 [Golgi apparatus] <-> Mannose inositol phosphorylceramide ceramide 1 26C yeast specific C5600H10900N100O1600P100 [endoplasmic reticulum]. MIPC transport, no gene assigned.
- Mannose inositol phosphorylceramide ceramide 2 26C yeast specific C5600H10900N100O1700P100 [Golgi apparatus] <-> Mannose inositol phosphorylceramide ceramide 2 26C yeast specific C5600H10900N100O1700P100 [endoplasmic reticulum]. MIPC transport, no gene assigned.
- mannosylinositol phosphorylceramide B' (C26) [Golgi apparatus] <-> mannosylinositol phosphorylceramide B' (C26) [endoplasmic reticulum]. MIPC transport, no gene assigned.
- Mannose inositol phosphorylceramide ceramide 3 26C C5600H10900N100O1800P100 [Golgi apparatus] <-> Mannose inositol phosphorylceramide ceramide 3 26C C5600H10900N100O1800P100 [endoplasmic reticulum]. MIPC transport, no gene assigned.
- mannosylinositol phosphorylceramide D (C26) [Golgi apparatus] <-> mannosylinositol phosphorylceramide D (C26) [endoplasmic reticulum]. MIPC transport, no gene assigned.